test_model (AzizBenA/iABA974_SoF1_GEM): Glycerophospholipid metabolism
Organism: an organism or community that the file does not name
90 reactions and 12 genes.
The model file names no subsystems; reactions are grouped by the subsystem or pathway that their identifiers have in BiGG, VMH, KEGG or MetaCyc, so a group may be only a fragment of its pathway.

- 2-Acyl-sn-glycero-3-phosphoglycerol (n-C14:0) + ATP + Tetradecanoate (n-C14:0) => AMP + Phosphatidylglycerol (ditetradecanoyl, n-C14:0) + Diphosphate in the cytosol. 2-acyl-glycerophospho-glycerol acyltransferase (n-C14:0), no gene assigned. MetaNetX MNXR94772.
- 2-Acyl-sn-glycero-3-phosphoglycerol (n-C16:0) + ATP + Hexadecanoate (n-C16:0) => AMP + Phosphatidylglycerol (dihexadecanoyl, n-C16:0) + Diphosphate in the cytosol. 2-acyl-glycerophospho-glycerol acyltransferase (n-C16:0), no gene assigned. MetaNetX MNXR94774.
- 2-Acyl-sn-glycero-3-phosphoglycerol (n-C18:0) + ATP + Octadecanoate (n-C18:0) => AMP + Phosphatidylglycerol (dioctadecanoyl, n-C18:0) + Diphosphate in the cytosol. 2-acyl-glycerophospho-glycerol acyltransferase (n-C18:0), no gene assigned. MetaNetX MNXR94776.
- 2-Acyl-sn-glycero-3-phosphoglycerol (n-C18:1) + ATP + Octadecenoate (n-C18:1) => AMP + Phosphatidylglycerol (dioctadec-11-enoyl, n-C18:1) + Diphosphate in the cytosol. 2-acyl-glycerophospho-glycerol acyltransferase (n-C18:1), no gene assigned. MetaNetX MNXR94777.
- Dodecanoyl-ACP (n-C12:0ACP) + H+ + Phosphate => Acyl carrier protein + Dodecanoly-phosphate (n-C12:0) in the cytosol. Acyl-(acyl carrier protein):phosphate acyltransferase (C12:0), encoded by AAFOLC_14945. MetaNetX MNXR95395.
- Dodecanoly-phosphate (n-C12:0) + Glycerol 3-phosphate => 1-dodecanoyl-sn-glycerol 3-phosphate + H+ + Phosphate in the cytosol. Acyl-phosphate:glycerol-3-phosphate acyltransferase (C12:0), encoded by AAFOLC_13060. MetaNetX MNXR95869.
- 1-dodecanoyl-sn-glycerol 3-phosphate + Dodecanoyl-ACP (n-C12:0ACP) => Acyl carrier protein + 1,2-didodecanoyl-sn-glycerol 3-phosphate in the cytosol. 1-tetradecanoyl-sn-glycerol 3-phosphate O-acyltransferase (n-C12:0) (EC 2.3.1.51), encoded by AAFOLC_03885. MetaNetX MNXR95558.
- CTP + H+ + 1,2-didodecanoyl-sn-glycerol 3-phosphate => CDP-1,2-didodecanoylglycerol + Diphosphate in the cytosol. CDP-diacylglycerol synthetase (n-C12:0) (EC 2.7.7.41), no gene assigned. MetaNetX MNXR97154.
- CDP-1,2-didodecanoylglycerol + Glycerol 3-phosphate => CMP + H+ + Phosphatidylglycerophosphate (didodecanoyl, n-C12:0) in the cytosol. Phosphatidylglycerol synthase (n-C12:0) (EC 2.7.8.5), encoded by AAFOLC_09250. MetaNetX MNXR102589.
- CDP-1,2-didodecanoylglycerol + L-Serine => CMP + H+ + Phosphatidylserine (didodecanoyl, n-C12:0) in the cytosol. Phosphatidylserine syntase (n-C12:0) (EC 2.7.8.8), no gene assigned. MetaNetX MNXR103266.
- H+ + Phosphatidylserine (didodecanoyl, n-C12:0) => CO2 + Phosphatidylethanolamine (didodecanoyl, n-C12:0) in the cytosol. Phosphatidylserine decarboxylase (n-C12:0) (EC 4.1.1.65), encoded by AAFOLC_17475. MetaNetX MNXR103229.
- H+ + Phosphate + Cis-tetradec-7-enoyl-[acyl-carrier protein] (n-C14:1) => Acyl carrier protein + Tetradecanoyl-phosphate (n-C14:1) in the cytosol. Acyl-(acyl carrier protein):phosphate acyltransferase (C14:1), encoded by AAFOLC_14945. MetaNetX MNXR95397.
- Glycerol 3-phosphate + Tetradecanoyl-phosphate (n-C14:1) => 1-tetradec-7-enoyl-sn-glycerol 3-phosphate + H+ + Phosphate in the cytosol. Acyl-phosphate:glycerol-3-phosphate acyltransferase (C14:1), encoded by AAFOLC_13060. MetaNetX MNXR95871.
- 1-tetradec-7-enoyl-sn-glycerol 3-phosphate + Cis-tetradec-7-enoyl-[acyl-carrier protein] (n-C14:1) => Acyl carrier protein + 1,2-ditetradec-7-enoyl-sn-glycerol 3-phosphate in the cytosol. 1-tetradec-7-enoyl-sn-glycerol 3-phosphate O-acyltransferase (n-C14:1) (EC 2.3.1.51), encoded by AAFOLC_03885. MetaNetX MNXR95560.
- CTP + H+ + 1,2-ditetradec-7-enoyl-sn-glycerol 3-phosphate => CDP-1,2-ditetradec-7-enoylglycerol + Diphosphate in the cytosol. CDP-diacylglycerol synthetase (n-C14:1) (EC 2.7.7.41), no gene assigned. MetaNetX MNXR97156.
- CDP-1,2-ditetradec-7-enoylglycerol + Glycerol 3-phosphate => CMP + H+ + Phosphatidylglycerophosphate (ditetradec-7-enoyl, n-C14:1) in the cytosol. Phosphatidylglycerol synthase (n-C14:1), encoded by AAFOLC_09250. MetaNetX MNXR102591.
- H2O + Phosphatidylglycerophosphate (ditetradec-7-enoyl, n-C14:1) => Phosphatidylglycerol (ditetradec-7-enoyl, n-C14:1) + Phosphate in the cytosol. Phosphatidylglycerol phosphate phosphatase (n-C14:1), no gene assigned. MetaNetX MNXR102562.
- CDP-1,2-ditetradec-7-enoylglycerol + L-Serine => CMP + H+ + Phosphatidylserine (ditetradec-7-enoyl, n-C14:1) in the cytosol. Phosphatidylserine syntase (n-C14:1), no gene assigned. MetaNetX MNXR103268.
- H+ + Phosphatidylserine (ditetradec-7-enoyl, n-C14:1) => CO2 + Phosphatidylethanolamine (ditetradec-7-enoyl, n-C14:1) in the cytosol. Phosphatidylserine decarboxylase (n-C14:1), encoded by AAFOLC_17475. MetaNetX MNXR103231.
- H+ + Cis-hexadec-9-enoyl-[acyl-carrier protein] (n-C16:1) + Phosphate => Acyl carrier protein + Hexadecanoyl-phosphate (n-C16:1) in the cytosol. Acyl-(acyl carrier protein):phosphate acyltransferase (C16:1), encoded by AAFOLC_14945. MetaNetX MNXR95399.
- Glycerol 3-phosphate + Hexadecanoyl-phosphate (n-C16:1) => 1-hexadec-9-enoyl-sn-glycerol 3-phosphate + H+ + Phosphate in the cytosol. Acyl-phosphate:glycerol-3-phosphate acyltransferase (C16:1), encoded by AAFOLC_13060. MetaNetX MNXR95873.
- 1-hexadec-9-enoyl-sn-glycerol 3-phosphate + Cis-hexadec-9-enoyl-[acyl-carrier protein] (n-C16:1) => Acyl carrier protein + 1,2-dihexadec-9-enoyl-sn-glycerol 3-phosphate in the cytosol. 1-hexadec-7-enoyl-sn-glycerol 3-phosphate O-acyltransferase (n-C16:1) (EC 2.3.1.51), encoded by AAFOLC_03885. MetaNetX MNXR95564.
- CTP + H+ + 1,2-dihexadec-9-enoyl-sn-glycerol 3-phosphate => CDP-1,2-dihexadec-9-enoylglycerol + Diphosphate in the cytosol. CDP-diacylglycerol synthetase (n-C16:1) (EC 2.7.7.41), no gene assigned. MetaNetX MNXR97159.
- CDP-1,2-dihexadec-9-enoylglycerol + Glycerol 3-phosphate => CMP + H+ + Phosphatidylglycerophosphate (dihexadec-9-enoyl, n-C16:1) in the cytosol. Phosphatidylglycerol synthase (n-C16:1) (EC 2.7.8.5), encoded by AAFOLC_09250. MetaNetX MNXR102594.
- H2O + Phosphatidylglycerophosphate (dihexadec-9-enoyl, n-C16:1) => Phosphatidylglycerol (dihexadec-9-enoyl, n-C16:1) + Phosphate in the cytosol. Phosphatidylglycerol phosphate phosphatase (n-C16:1) (EC 3.1.3.27), no gene assigned. MetaNetX MNXR102565.
- CDP-1,2-dihexadec-9-enoylglycerol + L-Serine => CMP + H+ + Phosphatidylserine (dihexadec-9-enoyl, n-C16:1) in the cytosol. Phosphatidylserine syntase (n-C16:1) (EC 2.7.8.8), no gene assigned. MetaNetX MNXR103270.
- H+ + Phosphatidylserine (dihexadec-9-enoyl, n-C16:1) => CO2 + Phosphatidylethanolamine (dihexadec-9enoyl, n-C16:1) in the cytosol. Phosphatidylserine decarboxylase (n-C16:1) (EC 4.1.1.65), encoded by AAFOLC_17475. MetaNetX MNXR103233.
- Acetol cytosol + H+ + Nicotinamide adenine dinucleotide - reduced => (R)-Propane-1,2-diol + Nicotinamide adenine dinucleotide in the cytosol. Aldose reductase (acetol), encoded by AAFOLC_02815. MetaNetX MNXR95790.
- 1,2-Diacyl-sn-glycerol (didodecanoyl, n-C12:0) + ATP => ADP + H+ + 1,2-didodecanoyl-sn-glycerol 3-phosphate in the cytosol. Diacylglycerol kinase (n-C12:0), no gene assigned. MetaNetX MNXR97091.
- 1,2-Diacyl-sn-glycerol (ditetradecanoyl, n-C14:0) + ATP => ADP + H+ + 1,2-ditetradecanoyl-sn-glycerol 3-phosphate in the cytosol. Diacylglycerol kinase (n-C14:0), no gene assigned. MetaNetX MNXR97092.
- CTP + H+ + 1,2-ditetradecanoyl-sn-glycerol 3-phosphate => CDP-1,2-ditetradecanoylglycerol + Diphosphate in the cytosol. CDP-diacylglycerol synthetase (n-C14:0) (EC 2.7.7.41), no gene assigned. MetaNetX MNXR97155.
- CDP-1,2-ditetradecanoylglycerol + Glycerol 3-phosphate => CMP + H+ + Phosphatidylglycerophosphate (ditetradecanoyl, n-C14:0) in the cytosol. Phosphatidylglycerol synthase (n-C14:0), encoded by AAFOLC_09250. MetaNetX MNXR102590.
- 1,2-Diacyl-sn-glycerol (ditetradec-7-enoyl, n-C14:1) + ATP => ADP + H+ + 1,2-ditetradec-7-enoyl-sn-glycerol 3-phosphate in the cytosol. Diacylglycerol kinase (n-C14:1), no gene assigned. MetaNetX MNXR97093.
- 1,2-Diacyl-sn-glycerol (dihexadecanoyl, n-C16:0) + ATP => ADP + H+ + 1,2-dihexadecanoyl-sn-glycerol 3-phosphate in the cytosol. Diacylglycerol kinase (n-C16:0) (EC 2.7.1.107), encoded by AAFOLC_00425. MetaNetX MNXR97094.
- CTP + H+ + 1,2-dihexadecanoyl-sn-glycerol 3-phosphate => CDP-1,2-dihexadecanoylglycerol + Diphosphate in the cytosol. CDP-diacylglycerol synthetase (n-C16:0) (EC 2.7.7.41), no gene assigned. MetaNetX MNXR97157.
- CDP-1,2-dihexadecanoylglycerol + Glycerol 3-phosphate => CMP + H+ + Phosphatidylglycerophosphate (dihexadecanoyl, n-C16:0) in the cytosol. Phosphatidylglycerol synthase (n-C16:0) (EC 2.7.8.5), encoded by AAFOLC_09250 or AAFOLC_21865. MetaNetX MNXR102592.
- 1,2-Diacyl-sn-glycerol (dihexadec-9-enoyl, n-C16:1) + ATP => ADP + H+ + 1,2-dihexadec-9-enoyl-sn-glycerol 3-phosphate in the cytosol. Diacylglycerol kinase (n-C16:1), no gene assigned. MetaNetX MNXR97097.
- 1,2-Diacyl-sn-glycerol (dioctadecanoyl, n-C18:0) + ATP => ADP + H+ + 1,2-dioctadecanoyl-sn-glycerol 3-phosphate in the cytosol. Diacylglycerol kinase (n-C18:0), no gene assigned. MetaNetX MNXR97098.
- CTP + H+ + 1,2-dioctadecanoyl-sn-glycerol 3-phosphate => CDP-1,2-dioctadecanoylglycerol + Diphosphate in the cytosol. CDP-diacylglycerol synthetase (n-C18:0) (EC 2.7.7.41), no gene assigned. MetaNetX MNXR97160.
- CDP-1,2-dioctadecanoylglycerol + Glycerol 3-phosphate => CMP + H+ + Phosphatidylglycerophosphate (dioctadecanoyl, n-C18:0) in the cytosol. Phosphatidylglycerol synthase (n-C18:0) (EC 2.7.8.5), encoded by AAFOLC_09250. MetaNetX MNXR102595.
- 1,2-Diacyl-sn-glycerol (dioctadec-11-enoyl, n-C18:1) + ATP => ADP + H+ + 1,2-dioctadec-11-enoyl-sn-glycerol 3-phosphate in the cytosol. Diacylglycerol kinase (n-C18:1), no gene assigned. MetaNetX MNXR97100.
- CTP + H+ + 1,2-dioctadec-11-enoyl-sn-glycerol 3-phosphate => CDP-1,2-dioctadec-11-enoylglycerol + Diphosphate in the cytosol. CDP-diacylglycerol synthetase (n-C18:1) (EC 2.7.7.41), no gene assigned. MetaNetX MNXR97161.
- CDP-1,2-dioctadec-11-enoylglycerol + Glycerol 3-phosphate => CMP + H+ + Phosphatidylglycerophosphate (dioctadec-11-enoyl, n-C18:1) in the cytosol. Phosphatidylglycerol synthase (n-C18:1) (EC 2.7.8.5), encoded by AAFOLC_09250. MetaNetX MNXR102596.
- 2-Acyl-sn-glycero-3-phosphoethanolamine (n-C12:0) + H2O => Dodecanoate (n-C12:0) + Sn-Glycero-3-phosphoethanolamine + H+ in the cytosol. Lysophospholipase L2 (2-acylglycerophosphoethanolamine, n-C12:0), encoded by AAFOLC_05535. MetaNetX MNXR101183.
- 2-Acyl-sn-glycero-3-phosphoglycerol (n-C12:0) + ATP + Dodecanoate (n-C12:0) => AMP + Phosphatidylglycerol (didodecanoyl, n-C12:0) + Diphosphate in the cytosol. 2-acyl-glycerophospho-glycerol acyltransferase (n-C12:0), no gene assigned. MetaNetX MNXR94771.
- Sn-Glycero-3-phosphoethanolamine + H2O => Ethanolamine + Glycerol 3-phosphate + H+ in the cytosol. Glycerophosphodiester phosphodiesterase (Glycerophosphoethanolamine) (EC 3.1.4.2, 3.1.4.46), no gene assigned. Rhea 29319, 29320; KEGG R01470; MetaNetX MNXR100411.
- Dihydroxyacetone phosphate + H+ + Nicotinamide adenine dinucleotide - reduced <=> Glycerol 3-phosphate + Nicotinamide adenine dinucleotide in the cytosol. Glycerol 3 phosphate dehydrogenase  NAD (EC 1.1.1.8, 1.1.1.94), encoded by AAFOLC_07550. Rhea 11092, 11093; KEGG R00842; MetaNetX MNXR99876.
- Glycerol 3-phosphate + Menaquinone 7 => Dihydroxyacetone phosphate + Menaquinol 7 in the cytosol. Glycerol 3 phosphate dehydrogenase  menaquinone 7, encoded by AAFOLC_08110. MetaNetX MNXR99879.
- 2-Acyl-sn-glycero-3-phosphoethanolamine (n-C14:1) + H2O => Sn-Glycero-3-phosphoethanolamine + H+ + Tetradecenoate (n-C14:1) in the cytosol. Lysophospholipase L2 (2-acylglycerophosphoethanolamine, n-C14:1), encoded by AAFOLC_05535. MetaNetX MNXR101185.
- 2-Acyl-sn-glycero-3-phosphoethanolamine (n-C16:1) + H2O => Sn-Glycero-3-phosphoethanolamine + H+ + Hexadecenoate (n-C16:1) in the cytosol. Lysophospholipase L2 (2-acylglycerophosphoethanolamine, n-C16:1), encoded by AAFOLC_05535. MetaNetX MNXR101187.
- 2-Acyl-sn-glycero-3-phosphoglycerol (n-C12:0) + H2O => Dodecanoate (n-C12:0) + Glycerophosphoglycerol + H+ in the cytosol. Lysophospholipase L2 (2-acylglycerophosphoglycerol, n-C12:0), encoded by AAFOLC_05535. MetaNetX MNXR101190.
- Glycerophosphoglycerol + H2O => Glycerol 3-phosphate + Glycerol + H+ in the cytosol. Glycerophosphodiester phosphodiesterase (Glycerophosphoglycerol) (EC 3.1.4.46), no gene assigned. MetaNetX MNXR100413.
- 2-Acyl-sn-glycero-3-phosphoglycerol (n-C14:1) + H2O => Glycerophosphoglycerol + H+ + Tetradecenoate (n-C14:1) in the cytosol. Lysophospholipase L2 (2-acylglycerophosphoglycerol, n-C14:1), encoded by AAFOLC_05535. MetaNetX MNXR101192.
- 2-Acyl-sn-glycero-3-phosphoglycerol (n-C16:1) + H2O => Glycerophosphoglycerol + H+ + Hexadecenoate (n-C16:1) in the cytosol. Lysophospholipase L2 (2-acylglycerophosphoglycerol, n-C16:1), encoded by AAFOLC_05535. MetaNetX MNXR101194.
- H2O + 1,2-didodecanoyl-sn-glycerol 3-phosphate => 1,2-Diacyl-sn-glycerol (didodecanoyl, n-C12:0) + Phosphate in the periplasm. Phosphatidate phosphatase (periplasmic, n-C12:0), no gene assigned. MetaNetX MNXR102347.
- H2O + Phosphatidylglycerophosphate (didodecanoyl, n-C12:0) => Phosphatidylglycerol (didodecanoyl, n-C12:0) + Phosphate in the periplasm. Phosphatidylglycerol phosphate phosphatase (periplasm, n-C14:0) (EC 3.1.3.27), no gene assigned. MetaNetX MNXR102560.
- H2O + Phosphatidylglycerol (didodecanoyl, n-C12:0) => 2-Acyl-sn-glycero-3-phosphoglycerol (n-C12:0) + Dodecanoate (n-C12:0) + H+ in the periplasm. Phospholipase A1 (phosphatidylglycerol, n-C12:0) (periplasm), no gene assigned. MetaNetX MNXR102981.
- H2O + Phosphatidylglycerophosphate (ditetradecanoyl, n-C14:0) => Phosphatidylglycerol (ditetradecanoyl, n-C14:0) + Phosphate in the periplasm. Phosphatidylglycerol phosphate phosphatase (periplasm, n-C14:0), no gene assigned. MetaNetX MNXR102561.
- 2 Phosphatidylglycerol (ditetradecanoyl, n-C14:0) <=> Cardiolipin (tetratetradecanoyl, n-C14:0) + Glycerol in the periplasm. Cardiolipin synthase (periplasmic, n-C14:0), encoded by AAFOLC_11205. MetaNetX MNXR96782.
- Cardiolipin (tetratetradecanoyl, n-C14:0) + H2O => H+ + 1,2-ditetradecanoyl-sn-glycerol 3-phosphate + Phosphatidylglycerol (ditetradecanoyl, n-C14:0) in the periplasm. Cardiolipin hydrolase (periplasm, n-C14:0), no gene assigned. MetaNetX MNXR96775.
- H2O + 1,2-ditetradecanoyl-sn-glycerol 3-phosphate => 1,2-Diacyl-sn-glycerol (ditetradecanoyl, n-C14:0) + Phosphate in the periplasm. Phosphatidate phosphatase (periplasmic, n-C14:0), no gene assigned. MetaNetX MNXR102348.
- H2O + Phosphatidylglycerol (ditetradecanoyl, n-C14:0) => 2-Acyl-sn-glycero-3-phosphoglycerol (n-C14:0) + H+ + Tetradecanoate (n-C14:0) in the periplasm. Phospholipase A1 (phosphatidylglycerol, n-C14:0) (periplasm), no gene assigned. MetaNetX MNXR102982.
- 2 Phosphatidylglycerol (ditetradec-7-enoyl, n-C14:1) <=> Cardiolipin (tetratetradec-7-enoyl, n-C14:1) + Glycerol in the periplasm. Cardiolipin synthase (periplasmic, n-C14:1), encoded by AAFOLC_11205. MetaNetX MNXR96783.
- Cardiolipin (tetratetradec-7-enoyl, n-C14:1) + H2O => H+ + 1,2-ditetradec-7-enoyl-sn-glycerol 3-phosphate + Phosphatidylglycerol (ditetradec-7-enoyl, n-C14:1) in the periplasm. Cardiolipin hydrolase (periplasm, n-C14:1), no gene assigned. MetaNetX MNXR96776.
- H2O + 1,2-ditetradec-7-enoyl-sn-glycerol 3-phosphate => 1,2-Diacyl-sn-glycerol (ditetradec-7-enoyl, n-C14:1) + Phosphate in the periplasm. Phosphatidate phosphatase (periplasmic, n-C14:1), no gene assigned. MetaNetX MNXR102349.
- H2O + Phosphatidylglycerol (ditetradec-7-enoyl, n-C14:1) => 2-Acyl-sn-glycero-3-phosphoglycerol (n-C14:1) + H+ + Tetradecenoate (n-C14:1) in the periplasm. Phospholipase A1 (phosphatidylglycerol, n-C14:1) (periplasm), no gene assigned. MetaNetX MNXR102983.
- 2 Phosphatidylglycerol (dihexadecanoyl, n-C16:0) <=> Cardiolipin (tetrahexadecanoyl, n-C16:0) + Glycerol in the periplasm. Cardiolipin synthase (periplasmic, n-C16:0), encoded by AAFOLC_11205. MetaNetX MNXR96784.
- Cardiolipin (tetrahexadecanoyl, n-C16:0) + H2O => H+ + 1,2-dihexadecanoyl-sn-glycerol 3-phosphate + Phosphatidylglycerol (dihexadecanoyl, n-C16:0) in the periplasm. Cardiolipin hydrolase (periplasm, n-C16:0), no gene assigned. MetaNetX MNXR96777.
- H2O + 1,2-dihexadecanoyl-sn-glycerol 3-phosphate => 1,2-Diacyl-sn-glycerol (dihexadecanoyl, n-C16:0) + Phosphate in the periplasm. Phosphatidate phosphatase (periplasmic, n-C16:0) (EC 3.1.3.4), no gene assigned. MetaNetX MNXR102350.
- H2O + Phosphatidylglycerol (dihexadecanoyl, n-C16:0) => 2-Acyl-sn-glycero-3-phosphoglycerol (n-C16:0) + H+ + Hexadecanoate (n-C16:0) in the periplasm. Phospholipase A1 (phosphatidylglycerol, n-C16:0) (periplasm), no gene assigned. MetaNetX MNXR102984.
- 2 Phosphatidylglycerol (dihexadec-9-enoyl, n-C16:1) <=> Cardiolipin (tetrahexadec-9-enoyl, n-C16:1) + Glycerol in the periplasm. Cardiolipin synthase (periplasmic, n-C16:1), encoded by AAFOLC_11205. MetaNetX MNXR96786.
- Cardiolipin (tetrahexadec-9-enoyl, n-C16:1) + H2O => H+ + 1,2-dihexadec-9-enoyl-sn-glycerol 3-phosphate + Phosphatidylglycerol (dihexadec-9-enoyl, n-C16:1) in the periplasm. Cardiolipin hydrolase (periplasm, n-C16:1), no gene assigned. MetaNetX MNXR96778.
- H2O + 1,2-dihexadec-9-enoyl-sn-glycerol 3-phosphate => 1,2-Diacyl-sn-glycerol (dihexadec-9-enoyl, n-C16:1) + Phosphate in the periplasm. Phosphatidate phosphatase (periplasmic, n-C16:1), no gene assigned. MetaNetX MNXR102353.
- H2O + Phosphatidylglycerol (dihexadec-9-enoyl, n-C16:1) => 2-Acyl-sn-glycero-3-phosphoglycerol (n-C16:1) + H+ + Hexadecenoate (n-C16:1) in the periplasm. Phospholipase A1 (phosphatidylglycerol, n-C16:1) (periplasm), no gene assigned. MetaNetX MNXR102985.
- 2 Phosphatidylglycerol (dioctadecanoyl, n-C18:0) <=> Cardiolipin (tetraoctadecanoyl, n-C18:0) + Glycerol in the periplasm. Cardiolipin synthase (periplasmic, n-C18:0), encoded by AAFOLC_11205. MetaNetX MNXR96787.
- Cardiolipin (tetraoctadecanoyl, n-C18:0) + H2O => H+ + 1,2-dioctadecanoyl-sn-glycerol 3-phosphate + Phosphatidylglycerol (dioctadecanoyl, n-C18:0) in the periplasm. Cardiolipin hydrolase (periplasm, n-C18:0), no gene assigned. MetaNetX MNXR96779.
- H2O + 1,2-dioctadecanoyl-sn-glycerol 3-phosphate => 1,2-Diacyl-sn-glycerol (dioctadecanoyl, n-C18:0) + Phosphate in the periplasm. Phosphatidate phosphatase (periplasmic, n-C18:0), no gene assigned. MetaNetX MNXR102354.
- H2O + Phosphatidylglycerol (dioctadecanoyl, n-C18:0) => 2-Acyl-sn-glycero-3-phosphoglycerol (n-C18:0) + H+ + Octadecanoate (n-C18:0) in the periplasm. Phospholipase A1 (phosphatidylglycerol, n-C18:0) (periplasm), no gene assigned. MetaNetX MNXR102986.
- 2 Phosphatidylglycerol (dioctadec-11-enoyl, n-C18:1) <=> Cardiolipin (tetraoctadec-11-enoyl, n-C18:1) + Glycerol in the periplasm. Cardiolipin synthase (periplasmic, n-C18:1), encoded by AAFOLC_11205. MetaNetX MNXR96788.
- Cardiolipin (tetraoctadec-11-enoyl, n-C18:1) + H2O => H+ + 1,2-dioctadec-11-enoyl-sn-glycerol 3-phosphate + Phosphatidylglycerol (dioctadec-11-enoyl, n-C18:1) in the periplasm. Cardiolipin hydrolase (periplasm, n-C18:1), no gene assigned. MetaNetX MNXR96780.
- H2O + 1,2-dioctadec-11-enoyl-sn-glycerol 3-phosphate => 1,2-Diacyl-sn-glycerol (dioctadec-11-enoyl, n-C18:1) + Phosphate in the periplasm. Phosphatidate phosphatase (periplasmic, n-C18:1), no gene assigned. MetaNetX MNXR102356.
- H2O + Phosphatidylglycerol (dioctadec-11-enoyl, n-C18:1) => 2-Acyl-sn-glycero-3-phosphoglycerol (n-C18:1) + H+ + Vaccenic acid in the periplasm. Phospholipase A1  phosphatidylglycerol  n C181   periplasm, no gene assigned.
- H2O + Phosphatidylglycerophosphate (ditetradec-7-enoyl, n-C14:1) => Phosphatidylglycerol (ditetradec-7-enoyl, n-C14:1) + Phosphate in the periplasm. Phosphatidylglycerol phosphate phosphatase (periplasm, n-C14:1), no gene assigned. MetaNetX MNXR102562.
- H2O + Phosphatidylglycerophosphate (dihexadecanoyl, n-C16:0) => Phosphatidylglycerol (dihexadecanoyl, n-C16:0) + Phosphate in the periplasm. Phosphatidylglycerol phosphate phosphatase (periplasm, n-C16:0) (EC 3.1.3.27), no gene assigned. MetaNetX MNXR102563.
- H2O + Phosphatidylglycerophosphate (dihexadec-9-enoyl, n-C16:1) => Phosphatidylglycerol (dihexadec-9-enoyl, n-C16:1) + Phosphate in the periplasm. Phosphatidylglycerol phosphate phosphatase (periplasm, n-C16:1) (EC 3.1.3.27), no gene assigned. MetaNetX MNXR102565.
- H2O + Phosphatidylglycerophosphate (dioctadecanoyl, n-C18:0) => Phosphatidylglycerol (dioctadecanoyl, n-C18:0) + Phosphate in the periplasm. Phosphatidylglycerol phosphate phosphatase (periplasm, n-C18:0) (EC 3.1.3.27), no gene assigned. MetaNetX MNXR102566.
- H2O + Phosphatidylglycerophosphate (dioctadec-11-enoyl, n-C18:1) => Phosphatidylglycerol (dioctadec-11-enoyl, n-C18:1) + Phosphate in the periplasm. Phosphatidylglycerol phosphate phosphatase (periplasm, n-C18:1) (EC 3.1.3.27), no gene assigned. MetaNetX MNXR102567.
- H2O + Phosphatidylethanolamine (didodecanoyl, n-C12:0) => 2-Acyl-sn-glycero-3-phosphoethanolamine (n-C12:0) + Dodecanoate (n-C12:0) + H+ in the periplasm. Phospholipase A1 (phosphatidylethanolamine, n-C12:0) (periplasm), no gene assigned. MetaNetX MNXR102974.
- H2O + Phosphatidylethanolamine (ditetradec-7-enoyl, n-C14:1) => 2-Acyl-sn-glycero-3-phosphoethanolamine (n-C14:1) + H+ + Tetradecenoate (n-C14:1) in the periplasm. Phospholipase A1 (phosphatidylethanolamine, n-C14:1) (periplasm), no gene assigned. MetaNetX MNXR102976.
- H2O + Phosphatidylethanolamine (dihexadec-9enoyl, n-C16:1) => 2-Acyl-sn-glycero-3-phosphoethanolamine (n-C16:1) + H+ + Hexadecenoate (n-C16:1) in the periplasm. Phospholipase A1 (phosphatidylethanolamine, n-C16:1) (periplasm), no gene assigned. MetaNetX MNXR102978.